A KEGG organism pathway
Organism: Veillonella rogosae (Prokaryotes > Bacteria > other Bacillota > Veillonella)
Projected from a reference pathway through KEGG orthologs, so not all of it need apply to this organism.

## Reaction sequence 1 (genes listed for only part of it)
Step 1: Nitrate => Nitrite. Nitrite + Acceptor + H2O <=> Nitrate + Reduced acceptor (R00798, EC 1.7.99.-). Catalysed by nitrate reductase / nitrite oxidoreductase, alpha subunit: OKW85_01195; nitrate reductase / nitrite oxidoreductase, beta subunit: narH (OKW85_01200); nitrate reductase gamma subunit: narI (OKW85_01210). Alternatively: Nitrate + Hydroquinone <=> Nitrite + Quinone + H2O (R09497, EC 1.7.5.1). Catalysed by nitrate reductase / nitrite oxidoreductase, alpha subunit: OKW85_01195; nitrate reductase / nitrite oxidoreductase, beta subunit: narH; nitrate reductase gamma subunit: narI.
Step 2: Nitrite => Ammonia. Reaction R00787 or R05712. No gene is listed for this step.

## Further reactions
Nitric oxide => Nitrous oxide. 2 Nitric oxide + 2 Ferrocytochrome c + 2 H+ <=> Nitrous oxide + 2 Ferricytochrome c + H2O (R00294, EC 1.7.2.5). Catalysed by nitric oxide reductase subunit B: OKW85_07875.

This pathway is Nitrogen cycle - Veillonella rogosae.
KEGG pathway vrg01310
Class: Pathway map
